One subsystem of KBase model GCF_000317305.3, a genome-scale metabolic model of Mycolicibacterium neoaurum VKM Ac-1815D: 11 reactions and 9 genes.
The model file names no subsystems; reactions are grouped by the subsystem or pathway that their identifiers have in BiGG, VMH, KEGG or MetaCyc, so a group may be only a fragment of its pathway.

- NAD + L-Malate <=> NADH + Oxaloacetate + H+ in the cytosol. (S)-malate:NAD+ oxidoreductase (EC 1.1.1.299, 1.1.1.37), encoded by D174_RS15365. KEGG R00342.
- H2O + Acetyl-CoA + Oxaloacetate => CoA + H+ + Citrate in the cytosol. acetyl-CoA:oxaloacetate C-acetyltransferase (thioester-hydrolysing) (EC 2.3.3.1, 2.3.3.16, 2.3.3.3), encoded by D174_RS22620 and D174_RS22600. KEGG R00351.
- Citrate <=> H2O + cis-Aconitate in the cytosol. citrate hydro-lyase (cis-aconitate-forming) (EC 4.2.1.3, 4.2.1.4), encoded by D174_RS13180. KEGG R01325.
- Isocitrate <=> H2O + cis-Aconitate in the cytosol. isocitrate hydro-lyase (cis-aconitate-forming) (EC 4.2.1.3), encoded by D174_RS13180. KEGG R01900.
- ATP + CoA + Succinate <=> ADP + Phosphate + Succinyl-CoA in the cytosol. Succinate:CoA ligase (ADP-forming) (EC 6.2.1.5), encoded by D174_RS22070 and D174_RS22065. KEGG R00405.
- Succinyl-CoA + Dihydrolipoamide <=> CoA + S-Succinyldihydrolipoamide in the cytosol. succinyl-CoA:enzyme N6-(dihydrolipoyl)lysine S-succinyltransferase (EC 2.3.1.61), encoded by D174_RS20220. KEGG R02570.
- Lipoamide + 3-Carboxy-1-hydroxypropyl-ThPP <=> TPP + S-Succinyldihydrolipoamide in the cytosol. 3-Carboxy-1-hydroxypropyl-ThPP:lipoamde (EC 1.2.4.2), encoded by D174_RS20220. KEGG R03316.
- 2-Oxoglutarate + TPP + H+ => CO2 + 3-Carboxy-1-hydroxypropyl-ThPP in the cytosol. 2-Oxoglutarate:Thiamin diphosphate 2-oxidoreductase(decarboxylating (EC 1.2.4.2), encoded by D174_RS20220. KEGG R00621.
- L-Malate <=> H2O + Fumarate in the cytosol. (S)-malate hydro-lyase (fumarate-forming) (EC 4.2.1.2), encoded by D174_RS21020. KEGG R01082.
- NADP + Isocitrate <=> NADPH + H+ + Oxalosuccinate in the cytosol. Isocitrate:NADP+ oxidoreductase (decarboxylating) (EC 1.1.1.42), encoded by D174_RS07710. KEGG R01899.
- H+ + Oxalosuccinate => CO2 + 2-Oxoglutarate in the cytosol. oxalosuccinate carboxy-lyase (2-oxoglutarate-forming) (EC 1.1.1.42, 4.1.1.-), encoded by D174_RS07710. KEGG R00268.

Subsystem: Citrate cycle (TCA cycle)